Phenylalanine, tyrosine and tryptophan biosynthesis in Streptococcus pneumoniae R6
Subsystem of Streptococcus pneumoniae R6 (ModelSEED/ProjectNotebooks), a genome-scale metabolic model of Streptococcus pneumoniae R6. It holds 19 reactions and 19 genes.
The model file names no subsystems; reactions are grouped by the subsystem or pathway that their identifiers have in BiGG, VMH, KEGG or MetaCyc, so a group may be only a fragment of its pathway.

1. L-Aspartate:2-oxoglutarate aminotransferase (rxn01270), EC 2.6.1.57, 2.6.1.78
   Oxaloacetate + Pretyrosine ⇌ Prephenate + L-Aspartate  (cytosol)
   Genes: peg_35

2. Prephenate hydro-lyase (decarboxylating) (rxn01000), EC 4.2.1.51, 4.2.1.91
   Prephenate + H+ → H2O + CO2 + Phenylpyruvate  (cytosol)
   Genes: peg_1226

3. Prephenate:NAD+ oxidoreductase(decarboxylating) (rxn01268), EC 1.3.1.12
   Prephenate + NAD → CO2 + p-hydroxyphenylpyruvate + NADH  (cytosol)
   Genes: peg_1230

4. Prephenate:NADP+ oxidoreductase(decarboxylating) (rxn01269), EC 1.3.1.13
   Prephenate + NADP → CO2 + p-hydroxyphenylpyruvate + NADPH  (cytosol)
   Genes: peg_1230

5. Shikimate:NADP+ 5-oxidoreductase (rxn01740), EC 1.1.1.25, 1.1.1.282
   Shikimate + NADP ⇌ H+ + 3-Dehydroshikimate + NADPH  (cytosol)
   Genes: peg_1233

6. ATP:shikimate 3-phosphotransferase (rxn01739), EC 2.7.1.71
   ATP + Shikimate ⇌ 3-phosphoshikimate + ADP  (cytosol)
   Genes: peg_1227

7. Phosphoenolpyruvate:3-phosphoshikimate (rxn02476), EC 2.5.1.19
   3-phosphoshikimate + Phosphoenolpyruvate ⇌ H+ + 5-O--1-Carboxyvinyl-3-phosphoshikimate + Phosphate  (cytosol)
   Genes: peg_1228

8. 5-O-(1-Carboxyvinyl)-3-phosphoshikimate phosphate-lyase (rxn01255), EC 4.2.3.5
   5-O--1-Carboxyvinyl-3-phosphoshikimate → H+ + Chorismate + Phosphate  (cytosol)
   Genes: peg_1231

9. Chorismate pyruvate-lyase (amino-accepting) (rxn00726), EC 4.1.3.27
   Chorismate + NH3 → H+ + H2O + Anthranilate + Pyruvate  (cytosol)
   Genes: peg_1634 and peg_2182

10. N-(5-Phospho-D-ribosyl)anthranilate:pyrophosphate (rxn00791), EC 2.4.2.18
   PRPP + Anthranilate → PPi + N-5-phosphoribosyl-anthranilate  (cytosol)
   Genes: peg_1633

11. N-(5-Phospho-beta-D-ribosyl)anthranilate ketol-isomerase (rxn02508), EC 5.3.1.24
   N-5-phosphoribosyl-anthranilate ⇌ 1-(2-carboxyphenylamino)-1-deoxyribulose 5-phosphate  (cytosol)
   Genes: peg_2306

12. 1-(2-Carboxyphenylamino)-1-deoxy-D-ribulose-5-phosphate (rxn02507), EC 4.1.1.48
   H+ + 1-(2-carboxyphenylamino)-1-deoxyribulose 5-phosphate → H2O + Indoleglycerol phosphate + CO2  (cytosol)
   Genes: peg_1632

13. (1S,2R)-1-C-(indol-3-yl)glycerol 3-phosphate (rxn01682), EC 4.1.2.8, 4.2.1.20
   Indoleglycerol phosphate ⇌ Glyceraldehyde3-phosphate + indol  (cytosol)
   Genes: peg_1629 and peg_1630

14. L-Serine hydro-lyase (adding indoleglycerol-phosphate) (rxn00474), EC 4.2.1.122, 4.2.1.20
   L-Serine + indol ⇌ H2O + L-Tryptophan  (cytosol)
   Genes: peg_1629 and peg_1630

15. Chorismate pyruvate-lyase (amino-accepting) (rxn00727), EC 4.1.3.27
   Chorismate + L-Glutamine → H+ + L-Glutamate + Anthranilate + Pyruvate  (cytosol)
   Genes: peg_1634 and peg_2182

16. Chorismate pyruvatemutase (rxn01256), EC 5.4.99.5
   Chorismate → Prephenate  (cytosol)
   Genes: peg_1173

17. Phosphoenolpyruvate:D-erythrose-4-phosphate (rxn01332), EC 2.5.1.54, 4.1.2.15
   Phosphoenolpyruvate + D-Erythrose4-phosphate + H2O → H+ + DAHP + Phosphate  (cytosol)
   Genes: peg_1173 or peg_1542 or peg_1541

18. 2-Dehydro-3-deoxy-D-arabino-heptonate 7-phosphate phosphate-lyase (rxn02212), EC 4.2.3.4
   DAHP → H+ + 5-Dehydroquinate + Phosphate  (cytosol)
   Genes: peg_1232

19. 3-Dehydroquinate hydro-lyase (rxn02213), EC 4.2.1.10
   5-Dehydroquinate → 3-Dehydroshikimate + H2O  (cytosol)
   Genes: peg_1234